Purine metabolism in an organism or community that the file does not name
Subsystem of Model Exported from COBRA Toolbox (emilpaulitz/PCM), a genome-scale metabolic model of an organism or community that the file does not name. It holds 40 reactions and 60 genes.

reaction | equation | compartment | EC | gene rule | PMID
1-(5'-phosphoribosyl)-5-amino-4-(N-succinocarboxamide)-imidazole AMP-lyase | (2S)-2-[5-amino-1-(5-O-phosphonato-beta-D-ribosyl)imidazole-4-carboxamido]succinate → Fumarate + 5-amino-1-(5-phospho-D-ribosyl)imidazole-4-carboxamide | chloroplast | 4.3.2.2 | - | -
ATP:dAMP phosphotransferase | Adenosine 5-triphosphate + dAMP ⇌ Adenosine 5-diphosphate + dADP | chloroplast | 2.7.4.3 | IHE45_04G025900 or IHE45_09G017200 | -
ATP:AMP phosphotransferase | Adenosine 5-triphosphate + Adenosine 5-monophosphate ⇌ 2 Adenosine 5-diphosphate | chloroplast | 2.7.4.3 | IHE45_04G025900 or IHE45_09G017200 | -
ATP:nucleoside-diphosphate phosphotransferase | Adenosine 5-triphosphate + H+, proton + NDP ⇌ Adenosine 5-diphosphate + Nucleoside triphosphate | chloroplast | 2.7.4.6 | IHE45_14G106700 or lcl_JAFBII010000014.1_prot_KAH7664216.1_1599 | -
ATP:IDP phosphotransferase | Adenosine 5-triphosphate + H+, proton + IDP ⇌ Adenosine 5-diphosphate + ITP | chloroplast | 2.7.4.6 | IHE45_14G106700 or lcl_JAFBII010000014.1_prot_KAH7664216.1_1599 | -
ATP:dIDP phosphotransferase | Adenosine 5-triphosphate + H+, proton + dIDP ⇌ Adenosine 5-diphosphate + dITP | chloroplast | 2.7.4.6 | IHE45_14G106700 or lcl_JAFBII010000014.1_prot_KAH7664216.1_1599 | -
ATP:GMP phosphotransferase | Adenosine 5-triphosphate + GMP ⇌ Adenosine 5-diphosphate + Guanosine diphosphate + 2 H+, proton | chloroplast | 2.7.4.8 | IHE45_07G085200 | -
ATP:adenylylsulfate 3'-phosphotransferase | Adenosine 5-triphosphate + 3 H+, proton + Adenosine 5-phosphosulfate → Adenosine 5-diphosphate + 3'-Phosphoadenylyl sulfate | chloroplast | 2.7.1.25 | IHE45_19G111500 | -
ATP:dGDP phosphotransferase | Adenosine 5-triphosphate + H+, proton + dGDP → Adenosine 5-diphosphate + dGTP | chloroplast | 2.7.4.6 | IHE45_14G106700 or lcl_JAFBII010000014.1_prot_KAH7664216.1_1599 | -
D-Ribose 1,5-phosphomutase | alpha-D-Ribose 1-phosphate ⇌ 2 H+, proton + D-Ribose 5-phosphate | chloroplast | 5.4.2.2 | IHE45_16G046000 or lcl_JAFBII010000016.1_prot_KAH7659676.1_745 | -
IMP:NAD+ oxidoreductase | H2O, water + NAD+ + H+, proton + Inosine 5-Monophosphate ⇌ NADH + Xanthosine 5'-phosphate | chloroplast | 1.1.1.205 | - | -
xanthosine-5'-phosphate:L-glutamine amido-ligase (AMP-forming) | H2O, water + Adenosine 5-triphosphate + Glutamine + Xanthosine 5'-phosphate → Diphosphate, Pyrophosphate + Adenosine 5-monophosphate + Glutamate + 2 H+, proton + GMP | chloroplast | 6.3.5.2 | lcl_JAFBII010000001.1_prot_KAH7691914.1_463 or lcl_JAFBII010000001.1_prot_KAH7691915.1_464 | -
AMP:diphosphate phospho-D-ribosyltransferase | Diphosphate, Pyrophosphate + Adenosine 5-monophosphate ⇌ 5-Phosphoribosyl 1-pyrophosphate + Adenine | chloroplast | 2.4.2.7 | IHE45_08G012400 | -
adenosine:phosphate alpha-D-ribosyltransferase | Orthophosphate + 2 H+, proton + Adenosine ⇌ Adenine + alpha-D-Ribose 1-phosphate | chloroplast | 2.4.2.1 | Potri.001G272700 or Potri.015G038800 or Potri.006G095000 or Potri.005G239900 or Potri.003G126800 or Potri.012G047600 or Potri.001G464400 or Potri.002G167800 or Potri.016G107300 or Potri.009G040200 or Potri.001G104600 or Potri.003G125400 or Potri.016G109300 or Potri.001G272800 or Potri.001G106100 or Potri.011G162500 or Potri.016G033200 or Potri.001G246900 or Potri.009G067200 or Potri.014G094900 or Potri.002G021800 or Potri.009G067100 or Potri.006G035400 | -
5-phosphoribosylamine:diphosphate phospho-alpha-D-ribosyltransferase (glutamate-amidating) | Diphosphate, Pyrophosphate + Glutamate + 5-phospho-beta-D-ribosylaminium ⇌ H2O, water + Glutamine + 5-Phosphoribosyl 1-pyrophosphate | chloroplast | 2.4.2.14 | IHE45_04G036300 or IHE45_14G070500 | -
IMP 1,2-hydrolase (decyclizing) | H2O, water + Inosine 5-Monophosphate ⇌ 5-Formamidoimidazole-4-carboxamide ribotide | chloroplast | 3.5.4.10 | IHE45_06G036400 or lcl_JAFBII010000006.1_prot_KAH7679092.1_597 | -
ATP pyrophosphohydrolase | H2O, water + Adenosine 5-triphosphate → Diphosphate, Pyrophosphate + Adenosine 5-monophosphate + H+, proton | chloroplast | - | - | -
adenosine 5'-monophosphate phosphohydrolase | H2O, water + Adenosine 5-monophosphate → Orthophosphate + Adenosine | chloroplast | 3.1.3.5 | lcl_JAFBII010000007.1_prot_KAH7676296.1_87 | -
ATP:adenosine 5'-phosphotransferase | Adenosine 5-triphosphate + Adenosine → Adenosine 5-diphosphate + Adenosine 5-monophosphate + H+, proton | chloroplast | 2.7.1.20 | - | -
AMP aminohydrolase | H2O, water + Adenosine 5-monophosphate + H+, proton → Ammonia + Inosine 5-Monophosphate | chloroplast | 3.5.4.17, 3.5.4.6 | Potri.006G102000 or Potri.016G119300 or Potri.010G034800 | -
IMP_L-Aspartate ligase | Guanosine triphosphate + Aspartate + Inosine 5-Monophosphate → Orthophosphate + Guanosine diphosphate + 2 H+, proton + adenylo-succinate | chloroplast | 6.3.4.4 | IHE45_15G035600 or IHE45_19G102600 or lcl_JAFBII010000019.1_prot_KAH7653779.1_1597 or lcl_JAFBII010000019.1_prot_KAH7653780.1_1596 | -
adenosine aminohydrolase | H2O, water + H+, proton + Adenosine → Ammonia + Inosine | chloroplast | 3.5.4.4 | Potri.011G000100 | -
inosine:phosphate alpha-D-ribosyltransferase | Orthophosphate + 2 H+, proton + Inosine → alpha-D-Ribose 1-phosphate + Hypoxanthine | chloroplast | 2.4.2.1 | Potri.001G272700 or Potri.015G038800 or Potri.006G095000 or Potri.005G239900 or Potri.003G126800 or Potri.012G047600 or Potri.001G464400 or Potri.002G167800 or Potri.016G107300 or Potri.009G040200 or Potri.001G104600 or Potri.003G125400 or Potri.016G109300 or Potri.001G272800 or Potri.001G106100 or Potri.011G162500 or Potri.016G033200 or Potri.001G246900 or Potri.009G067200 or Potri.014G094900 or Potri.002G021800 or Potri.009G067100 or Potri.006G035400 | -
inosine ribohydrolase | H2O, water + Inosine → D-Ribose + Hypoxanthine | chloroplast | 3.2.2.1, 3.2.2.2 | Potri.007G144600 or Potri.013G028500 or Potri.010G027000 or Potri.008G197400 or Potri.008G197500 | -
(S)-ureidoglycolate amidohydrolase (decarboxylating) | H2O, water + 2 H+, proton + (S)-Ureidoglycolate → CO2, carbon dioxide + 2 Ammonia + Glyoxylate | chloroplast | 3.5.1.116 | Potri.010G076100 | -
guanosine:phosphate alpha-D-ribosyltransferase | Orthophosphate + 2 H+, proton + Guanosine → alpha-D-Ribose 1-phosphate + Guanine | chloroplast | 2.4.2.1, 2.4.2.15 | Potri.001G272700 or Potri.015G038800 or Potri.006G095000 or Potri.005G239900 or Potri.003G126800 or Potri.012G047600 or Potri.001G464400 or Potri.002G167800 or Potri.016G107300 or Potri.009G040200 or Potri.001G104600 or Potri.003G125400 or Potri.016G109300 or Potri.001G272800 or Potri.001G106100 or Potri.011G162500 or Potri.016G033200 or Potri.001G246900 or Potri.009G067200 or Potri.014G094900 or Potri.002G021800 or Potri.009G067100 or Potri.006G035400 | -
allantoate amidinohydrolase (decarboxylating) | H2O, water + H+, proton + Allantoate → CO2, carbon dioxide + Ammonia + (S)-Ureidoglycine | chloroplast | 3.5.3.9 | Potri.001G160100 | -
ureidoglycine aminohydrolase; | H2O, water + H+, proton + (S)-Ureidoglycine → Ammonia + (S)-Ureidoglycolate | chloroplast | 3.5.3.26 | Potri.001G150800 or Potri.003G083600 | -
ATP:guanosine 5'-phosphotransferase | Adenosine 5-triphosphate + H+, proton + Guanosine → Adenosine 5-diphosphate + GMP | chloroplast | 2.7.1.73 | - | -
guanosine 5'-monophosphate phosphohydrolase | H2O, water + GMP → Orthophosphate + 2 H+, proton + Guanosine | chloroplast | 3.1.3.5 | lcl_JAFBII010000007.1_prot_KAH7676296.1_87 | -
N6-(1,2-dicarboxyethyl)AMP AMP-lyase (fumarate-forming) | adenylo-succinate → Adenosine 5-monophosphate + Fumarate | chloroplast | 4.3.2.2 | - | -
ATP:GDP phosphotransferase | Adenosine 5-triphosphate + Guanosine diphosphate → Adenosine 5-diphosphate + Guanosine triphosphate | chloroplast | 2.7.4.6 | IHE45_14G106700 or lcl_JAFBII010000014.1_prot_KAH7664216.1_1599 | -
ATP:GTP 3'-diphosphotransferase | Adenosine 5-triphosphate + Guanosine triphosphate → Adenosine 5-monophosphate + Guanosine 3'-diphosphate 5'-triphosphate | chloroplast | 2.7.6.5 | IHE45_04G155000 | -
inosine 5'-monophosphate phosphohydrolase | H2O, water + Inosine 5-Monophosphate → Orthophosphate + Inosine | chloroplast | 3.1.3.5, 3.1.3.99 | lcl_JAFBII010000007.1_prot_KAH7676296.1_87 | -
P1,P3-bis(5'-adenosyl)-triphosphate adenylohydrolase | H2O, water + P1,P3-Bis(5'-adenosyl) triphosphate → Adenosine 5-diphosphate + Adenosine 5-monophosphate + 2 H+, proton | chloroplast | 3.6.1.29 | lcl_JAFBII010000012.1_prot_KAH7667695.1_1197 | -
xanthosine 5'-phosphate phosphohydrolase | H2O, water + Xanthosine 5'-phosphate → Orthophosphate + 2 H+, proton + Xanthosine | chloroplast | 3.1.3.5 | lcl_JAFBII010000007.1_prot_KAH7676296.1_87 | -
(S)-allantoin amidohydrolase | H2O, water + (S)-Allantoin → Allantoate | chloroplast | 3.5.2.5 | Potri.004G041800 or Potri.011G051100 | -
allantoate amidinohydrolase | H2O, water + Allantoate → Urea + (S)-Ureidoglycolate | chloroplast | 3.5.3.4 | - | -
xanthosine-5'-phosphate:ammonia ligase (AMP-forming) | Adenosine 5-triphosphate + Ammonia + Xanthosine 5'-phosphate → Diphosphate, Pyrophosphate + Adenosine 5-monophosphate + 2 H+, proton + GMP | chloroplast | 6.3.5.2 | - | -
ATP:dADP phosphotransferase | Adenosine 5-triphosphate + dADP → Adenosine 5-diphosphate + dATP | chloroplast | 2.7.4.6 | IHE45_14G106700 or lcl_JAFBII010000014.1_prot_KAH7664216.1_1599 | -